Arginine and proline metabolism in an organism or community that the file does not name
Subsystem of E. coli iJR904 (bioasp/meneco-pp), a genome-scale metabolic model of an organism or community that the file does not name. It holds 30 reactions.
The model file names no subsystems; reactions are grouped by the subsystem or pathway that their identifiers have in BiGG, VMH, KEGG or MetaCyc, so a group may be only a fragment of its pathway.

reaction | equation | compartment | EC | gene rule | PMID
Adenosylmethionine decarboxylase | S-Adenosyl-L-methionine + H+ → CO2 + S-Adenosylmethioninamine | cytosol | 4.1.1.50 | - | -
Spermidine synthase | S-Adenosylmethioninamine + Putrescine → H+ + 5-Methylthioadenosine + Spermidine | cytosol | 2.5.1.16 | - | -
Methylthioadenosine nucleosidase | 5-Methylthioadenosine + H2O → Adenine + 5-Methylthio-D-ribose | cytosol | 3.2.2.16, 3.2.2.9 | - | -
5-methylthioribose kinase | 5-Methylthio-D-ribose + ATP C10H12N5O13P3 → ADP C10H12N5O10P2 + H+ + 5-Methylthio-5-deoxy-D-ribose 1-phosphate | cytosol | 2.7.1.100 | - | -
Glutathionylspermidine synthetase | ATP C10H12N5O13P3 + Reduced glutathione + Spermidine → ADP C10H12N5O10P2 + H+ + Glutathionylspermidine + Phosphate | cytosol | 6.3.1.8, 6.3.1.9 | - | -
Glutathionylspermidine amidase | Glutathionylspermidine + H2O → Reduced glutathione + Spermidine | cytosol | 3.5.1.-, 3.5.1.78 | - | -
Spermidine acetyltransferase (N8) | Acetyl-CoA + Spermidine → H+ + N8-Acetylspermidine + CoA | cytosol | 2.3.1.57, 2.6.1.29 | - | -
Aminopeptidase (pro-gly) | H2O + L-Prolinylglycine → pro-L + Glycine | cytosol | - | - | -
Proline dehydrogenase | FAD + pro-L → H+ + FADH2 + 1-Pyrroline-5-carboxylate | cytosol | 1.5.-.-, 1.5.99.8 | - | -
Pyrroline-5-carboxylate reductase | 1-Pyrroline-5-carboxylate + 2 H+ + NADPH → pro-L + NADP+ | cytosol | 1.5.1.2 | - | -
Arginine decarboxylase | arg-L + H+ → Agmatine + CO2 | periplasm | 4.1.1.19 | - | -
Argininosuccinate lyase | N(omega)-(L-Arginino)succinate ⇌ arg-L + Fumarate | cytosol | 4.3.2.1 | - | -
Arginine decarboxylase | arg-L + H+ → CO2 + Agmatine | cytosol | 4.1.1.19 | - | -
Carbamoyl-phosphate synthase (glutamine-hydrolysing) | 2 ATP C10H12N5O13P3 + gln-L + H2O + Bicarbonate → 2 ADP C10H12N5O10P2 + 2 H+ + glu-L + Carbamoyl phosphate + Phosphate | cytosol | 6.3.5.5 | - | -
Ornithine carbamoyltransferase | Carbamoyl phosphate + Ornithine ⇌ H+ + citr-L + Phosphate | cytosol | 2.1.3.3 | - | -
N-acetylglutamate synthase | Acetyl-CoA + glu-L → H+ + N-Acetyl-L-glutamate + CoA | cytosol | 2.3.1.1 | - | -
Acetylglutamate kinase | N-Acetyl-L-glutamate + ATP C10H12N5O13P3 → ADP C10H12N5O10P2 + N-Acetyl-L-glutamyl 5-phosphate | cytosol | 2.7.2.8 | - | -
Glutamate 5-kinase | ATP C10H12N5O13P3 + glu-L → ADP C10H12N5O10P2 + L-Glutamate 5-phosphate | cytosol | 2.7.2.11 | - | -
Glutamate-5-semialdehyde dehydrogenase | L-Glutamate 5-phosphate + H+ + NADPH → L-Glutamate 5-semialdehyde + NADP+ + Phosphate | cytosol | 1.2.1.41 | - | -
5-Methylthio-5-deoxy-D-ribulose 1-phosphate dehydratase | 5-Methylthio-5-deoxy-D-ribulose 1-phosphate → H2O + 2,3-diketo-5-methylthio-1-phosphopentane | cytosol | 4.2.1.109 | - | -
2,3-diketo-5-methylthio-1-phosphopentane degradation reaction | 2,3-diketo-5-methylthio-1-phosphopentane + H2O + O2 → 2 H+ + 2-keto-4-methylthiobutyrate + Phosphate + Formate | cytosol | - | - | -
2,3-diketo-5-methylthio-1-phosphopentane degradation reaction | 2,3-diketo-5-methylthio-1-phosphopentane + 3 H2O + 2 NAD+ → 4 H+ + 2-keto-4-methylthiobutyrate + Phosphate + Formate + 2 NADH | cytosol | - | - | -
Ornithine Decarboxylase | H+ + Ornithine → Putrescine + CO2 | cytosol | 4.1.1.17 | - | -
Putrescine Transaminase | 2-Oxoglutarate + Putrescine → glu-L + 4-Aminobutanal | cytosol | 2.6.1.29, 2.6.1.82 | - | -
Aminobutyraldehyde dehydrogenase | 4-Aminobutanal + H2O + NAD+ → 2 H+ + 4-Aminobutanoate + NADH | cytosol | 1.2.1.-, 1.2.1.19, 1.2.1.3 | - | -
Succinylarginine dihydrolase | 2 H2O + 2 H+ + N2-Succinyl-L-arginine → N2-Succinyl-L-ornithine + CO2 + 2 Ammonium | cytosol | 3.5.3.23 | - | -
Succinylornithine transaminase | 2-Oxoglutarate + N2-Succinyl-L-ornithine → glu-L + N2-Succinyl-L-glutamate 5-semialdehyde | cytosol | 2.6.1.81 | - | -
Succinylglutamic semialdehyde dehydrogenase | H2O + NAD+ + N2-Succinyl-L-glutamate 5-semialdehyde → 2 H+ + N2-Succinyl-L-glutamate + NADH | cytosol | 1.2.1.71 | - | -
Succinate-semialdehyde dehydrogenase (NAD) | H2O + NAD+ + Succinic semialdehyde → Succinate + 2 H+ + NADH | cytosol | 1.2.1.16, 1.2.1.24 | - | -
Succinate-semialdehyde dehydrogenase (NADP) | H2O + NADP+ + Succinic semialdehyde → Succinate + 2 H+ + NADPH | cytosol | 1.2.1.16, 1.2.1.79 | - | -